beta-Alanine metabolism in Metallosphaera sedula (strain ATCC 51363 / DSM 5348)
Subsystem of Path2Models BMID000000141490, a genome-scale metabolic model of Metallosphaera sedula (strain ATCC 51363 / DSM 5348). It holds 5 reactions and 6 genes.
The model assigns no subsystems; reactions are grouped by the KEGG pathway of their KEGG reaction, so a group may be only a fragment of its pathway. Arrows are two-way because the pipeline did not curate directions.

reaction | equation | compartment | EC | gene rule | PMID
S-adenosylmethioninamine:spermidine 3-aminopropyltransferase | H(+) + 5'-S-methyl-5'-thioadenosine + spermine(4+) <=> spermidine(3+) + S-adenosylmethioninaminium | intracellular | 2.5.1.16, 2.5.1.22 | speE [Msed_2253] | -
Propanoyl-CoA:(acceptor) 2,3-oxidoreductase | H(+) + propionyl-CoA(4-) + FAD <=> H(+) + FADH2 + acryloyl-CoA(4-) | intracellular | 1.3.8.7, 1.3.99.3 | MSED_RS01420 [Msed_0274] | -
3-Hydroxypropionyl-CoA hydro-lyase | H2O + acryloyl-CoA(4-) <=> 3-hydroxypropanoyl-CoA(4-) | intracellular | 4.2.1.116, 4.2.1.17 | MSED_RS10245 [Msed_2001] or MetaCyc_GH1O_413_MONOMER | -
beta-alanine:2-oxoglutarate aminotransferase | 3-oxopropanoate + L-glutamate <=> beta-alanine zwitterion + 2-oxoglutarate | intracellular | 2.6.1.19, 2.6.1.55 | MSED_RS01425 [Msed_0275] or MetaCyc_GH1O_289_MONOMER | -
L-Alanine:3-oxopropanoate aminotransferase | 3-oxopropanoate + L-alanine zwitterion <=> beta-alanine zwitterion + pyruvate | intracellular | 2.6.1.18 | MSED_RS01425 [Msed_0275] | -

Genes: speE, MSED_RS01420, MSED_RS01425, MetaCyc_GH1O_289_MONOMER, MSED_RS10245, MetaCyc_GH1O_413_MONOMER